Glycolysis/gluconeogenesis in Streptococcus agalactiae GB00919
Subsystem of AGORA2 Streptococcus agalactiae GB00919, a genome-scale metabolic model of Streptococcus agalactiae GB00919, version 2.01. It holds 34 reactions and 47 genes.

reaction | equation | compartment | EC | gene rule | PMID
6-phospho-beta-glucosidase | H2O + Salicin 6-phosphate => 2-(Hydroxymethyl)phenol + D-Glucose 6-phosphate | cytosol | 3.2.1.86 | WP_000215675.1 or WP_001918280.1 or SAG0358_RS0111600 or SAG0358_RS0100970 | -
alpha-D-Glucose 6-phosphate ketol-isomerase | D-Glucose 6-phosphate <=> beta-D-glucose 6-phosphate | cytosol | 5.3.1.9 | SAG0358_RS0103300 or QOR44_RS02235 [WP_000148892.1] | -
beta-D-Glucose 6-phosphate ketol-isomerase | beta-D-glucose 6-phosphate <=> D-Fructose 6-phosphate | cytosol | 5.3.1.9 | QOR44_RS02235 [WP_000148892.1] or SAG0358_RS0103300 | -
Phosphofructokinase | ATP + D-Fructose 6-phosphate => ADP + D-Fructose 1,6-bisphosphate + H+ | cytosol | 2.7.1.11 | 1154949.3.976_22.peg | -
Fructose-Bisphosphate Aldolase | D-Fructose 1,6-bisphosphate <=> Dihydroxyacetone phosphate + Glyceraldehyde 3-phosphate | cytosol | 4.1.2.13 | 1154949.3.1096_5.peg | -
Triose-Phosphate Isomerase | Dihydroxyacetone phosphate <=> Glyceraldehyde 3-phosphate | cytosol | 5.3.1.1 | 1154949.3.160_45.peg | -
glyceraldehyde-3-phosphate dehydrogenase (NADP+) irreversible | Glyceraldehyde 3-phosphate + H2O + NADP+ => 3-Phospho-D-glycerate + 2 H+ + NADPH | cytosol | - | SAG0358_RS0105465 | -
Phosphoglycerate Kinase | 3-Phospho-D-glycerate + ATP <=> 3-Phospho-D-glyceroyl phosphate + ADP | cytosol | 2.7.2.3 | 1154949.3.915_30.peg | -
Glyceraldehyde-3-Phosphate Dehydrogenase | Glyceraldehyde 3-phosphate + NAD+ + phosphate <=> 3-Phospho-D-glyceroyl phosphate + H+ + NADH | cytosol | 1.2.1.12, 1.2.1.59 | - | -
D-Glyceraldehyde-3-phosphate:NADP+ oxidoreductase(phosphorylating) | Glyceraldehyde 3-phosphate + NADP+ + phosphate <=> 3-Phospho-D-glyceroyl phosphate + H+ + NADPH | cytosol | 1.2.1.13, 1.2.1.59 | 1154949.3.1066_12.peg | -
Phosphoglycerate Mutase | D-Glycerate 2-phosphate <=> 3-Phospho-D-glycerate | cytosol | 5.4.2.1, 5.4.2.11, 5.4.2.12 | 1154949.3.161_33.peg | -
Fructose-Bisphosphatase | D-Fructose 1,6-bisphosphate + H2O => D-Fructose 6-phosphate + phosphate | cytosol | 3.1.3.11 | 1154949.3.1194_9.peg | -
Glucose-6-Phosphate Isomerase | D-Glucose 6-phosphate <=> D-Fructose 6-phosphate | cytosol | 5.3.1.9 | 1154949.3.640_27.peg | -
Phosphoglucomutase | D-Glucose 1-phosphate <=> D-Glucose 6-phosphate | cytosol | 5.4.2.2, 5.4.2.5, 5.4.2.8 | WP_000222544.1 or WP_001106852.1 or SAG0358_RS0111430 | -
Salicin 6 phosphate glucohydrolase | H2O + Salicin 6-phosphate => 2-(Hydroxymethyl)phenol + beta-D-glucose 6-phosphate | cytosol | 3.2.1.86 | (SAG0358_RS0111600 or SAG0358_RS0100970 or WP_000215675.1 or WP_001918280.1) or (WP_000215675.1 or WP_001918280.1 or SAG0358_RS0111600 or SAG0358_RS0100970) | -
Arbutin 6-phosphate glucohydrolase | Arbutin 6-phosphate + H2O => D-Glucose 6-phosphate + Hydroquinone | cytosol | 3.2.1.86 | WP_000215675.1 or WP_001918280.1 or SAG0358_RS0111600 or SAG0358_RS0100970 | -
Arbutin 6-phosphate glucohydrolase | Arbutin 6-phosphate + H2O => beta-D-glucose 6-phosphate + Hydroquinone | cytosol | 3.2.1.86 | (WP_000215675.1 or WP_001918280.1 or SAG0358_RS0111600 or SAG0358_RS0100970) or (WP_001918280.1 or WP_000215675.1 or SAG0358_RS0100970 or SAG0358_RS0111600) | -
alcohol dehydrogenase (ethanol) | Ethanol + NAD+ <=> Acetaldehyde + H+ + NADH | cytosol | 1.1.1.1, 1.1.1.71 | (QOR44_RS07990 [WP_001200719.1] or SAG0358_RS0109995 or SAG0358_RS0109990) or (SAG0358_RS0109990 or SAG0358_RS0109995 or QOR44_RS07990 [WP_001200719.1]) | -
Aldehyde Dehydrogenase (Acetaldehyde, NAD) | Acetaldehyde + H2O + NAD+ => Acetate + 2 H+ + NADH | cytosol | 1.2.1.3, 1.2.1.5 | WP_000323650.1 | -
Acetyl Coenzyme A Synthetase | Acetate + ATP + CoA => Acetyl-CoA + AMP + Diphosphate | cytosol | 6.2.1.1 | - | -
pyruvate dehydrogenase (dihydrolipoamide) reversible | S-Acetyldihydrolipoamide + CoA <=> Acetyl-CoA + dihydrolipoamide | cytosol | 2.3.1.12 | SAG0358_RS0105180 | -
pyruvate dehydrogenase (dihydrolipoamide dehydrogenase) | dihydrolipoamide + NAD+ => H+ + lipoamide + NADH | cytosol | 1.8.1.4 | SAG0358_RS0105175 or SAG0358_RS0108570 | -
aldehyde dehydrogenase D glyceraldehyde NAD | D-Glyceraldehyde + H2O + NAD+ => D-glycerate + 2 H+ + NADH | cytosol | - | WP_000323650.1 | -
6-phospho-beta-glucosidase | 6-Phospho-beta-D-glucosyl-(1,4)-D-glucose + H2O => D-Glucose 6-phosphate + D-glucose | cytosol | 3.2.1.86 | (SAG0358_RS0111600 or SAG0358_RS0100970 or WP_000215675.1 or WP_001918280.1) or (WP_000215675.1 or WP_001918280.1 or SAG0358_RS0111600 or SAG0358_RS0100970) | -
aldose 1-epimerase (glucose), reversible | beta D-glucose <=> D-glucose | cytosol | 5.1.3.3 | WP_000119700.1 or SAG0358_RS0106475 or SAG0358_RS0106470 | -
Hexokinase (D-Glucose:ATP) | ATP + D-glucose => ADP + D-Glucose 6-phosphate + H+ | cytosol | 2.7.1.1, 2.7.1.2 | WP_000038546.1 or SAG0358_RS0106320 | -
Enolase | D-Glycerate 2-phosphate <=> H2O + Phosphoenolpyruvate | cytosol | 4.2.1.11 | 1154949.3.1123_3.peg | -
Pyruvate Kinase | ADP + H+ + Phosphoenolpyruvate => ATP + Pyruvate | cytosol | 2.7.1.40 | 1154949.3.975_36.peg | -
L-Lactate Dehydrogenase | L-lactate + NAD+ <=> H+ + NADH + Pyruvate | cytosol | 1.1.1.27 | (SAG0358_RS0104930 or WP_000197055.1 or SAG0358_RS0105615 or QOR44_RS04470 [WP_000127487.1]) or (QOR44_RS04470 [WP_000127487.1] or SAG0358_RS0105615 or SAG0358_RS0104930 or WP_000197055.1) | -
Pyruvate,phosphate dikinase. | ATP + phosphate + Pyruvate => AMP + H+ + Phosphoenolpyruvate + Diphosphate | cytosol | 2.7.9.1 | WP_000448264.1 or SAG0358_RS0109440 | -
fructose-1-phosphate kinase | ATP + D-Fructose 1-phosphate => ADP + D-Fructose 1,6-bisphosphate + H+ | cytosol | 2.7.1.56 | (SAG0358_RS0103955 or WP_000604245.1) and (WP_000640758.1 or SAG0358_RS0107985) | -
glucose-1-phosphate adenylyltransferase | ATP + D-Glucose 1-phosphate + H+ => ADP alpha-D-glucoside(2-) + Diphosphate | cytosol | 2.7.7.27 | (SAG0358_RS0105310 or WP_000787290.1) and SAG0358_RS0105305 | -
ATPD-glucose 6-phosphotransferase | ATP + beta D-glucose => ADP + beta-D-glucose 6-phosphate + H+ | cytosol | 2.7.1.1 | WP_000038546.1 or SAG0358_RS0106320 | -
Phosphofructokinase | ATP + D-Tagatose 6-phosphate => ADP + H+ + D-Tagatose 1,6-biphosphate | cytosol | 2.7.1.11 | ((WP_000640758.1 or SAG0358_RS0107985) and (SAG0358_RS0103955 or WP_000604245.1)) or SAG0358_RS0105015 or SAG0358_RS0104400 | -